# Nucleotide metabolism - Lactobacillus delbrueckii subsp. bulgaricus ND02
KEGG pathway lde01232
Organism: Lactobacillus delbrueckii subsp. bulgaricus ND02 (Prokaryotes > Bacteria > Bacilli > Lactobacillus)
Genes are placed on KEGG's reference pathway by orthology. The organism may not use every step.
Class: Pathway map

Guanine ribonucleotide biosynthesis, IMP => GDP,GTP (module M00050, partly present)
1. IMP => Xanthosine 5'-phosphate. IMP + NAD+ + H2O <=> Xanthosine 5'-phosphate + NADH + H+ (R01130, EC 1.1.1.205). Catalysed by IMP dehydrogenase: LDBND_0256.
2. Xanthosine 5'-phosphate => GMP. ATP + Xanthosine 5'-phosphate + Ammonia <=> AMP + Diphosphate + GMP (R01230, EC 6.3.5.2). Catalysed by GMP synthase (glutamine-hydrolysing): guaA (LDBND_0257). Alternatively: ATP + Xanthosine 5'-phosphate + L-Glutamine + H2O <=> AMP + Diphosphate + GMP + L-Glutamate (R01231, EC 6.3.5.2). Catalysed by GMP synthase (glutamine-hydrolysing): guaA.
3. GMP <=> GDP. ATP + GMP <=> ADP + GDP (R00332, EC 2.7.4.8). Catalysed by guanylate kinase: gmk (LDBND_1344), LDBND_1862.
4. GDP <=> GTP. Reaction R00330. No gene is listed for this step.

Adenine ribonucleotide biosynthesis, IMP => ADP,ATP (module M00049, partly present)
1. IMP => N6-(1,2-Dicarboxyethyl)-AMP. GTP + IMP + L-Aspartate <=> GDP + Orthophosphate + N6-(1,2-Dicarboxyethyl)-AMP (R01135, EC 6.3.4.4). Catalysed by adenylosuccinate synthase: purA (LDBND_0248).
2. N6-(1,2-Dicarboxyethyl)-AMP => AMP. N6-(1,2-Dicarboxyethyl)-AMP <=> Fumarate + AMP (R01083, EC 4.3.2.2). Catalysed by adenylosuccinate lyase: LDBND_1373.
3. AMP <=> ADP. ATP + AMP <=> 2 ADP (R00127, EC 2.7.4.3). Catalysed by adenylate kinase: adk (LDBND_0362).
4. ADP <=> ATP. Reaction R00331. No gene is listed for this step.

Pyrimidine ribonucleotide biosynthesis, UMP => UDP/UTP,CDP/CTP (module M00052, partly present)
1. UMP <=> UDP. ATP + UMP <=> ADP + UDP (R00158, EC 2.7.4.22). Catalysed by uridylate kinase: LDBND_1286.
2. UDP <=> UTP. Reaction R00156. No gene is listed for this step.
3. UTP => CTP. ATP + UTP + Ammonia <=> ADP + Orthophosphate + CTP (R00571, EC 6.3.4.2). Catalysed by CTP synthase: pyrG (LDBND_0302). Alternatively: ATP + UTP + L-Glutamine + H2O <=> ADP + Orthophosphate + CTP + L-Glutamate (R00573, EC 6.3.4.2). Catalysed by CTP synthase: pyrG.
4. CTP <=> CDP. Reaction R00570. No gene is listed for this step.

Pyrimidine deoxyribonucleotide biosynthesis, UDP => dTTP (module M00938, partly present)
1. UDP <=> dUDP. Reaction R02018. No gene is listed for this step.
2. dUDP <=> dUTP. Reaction R02331. No gene is listed for this step.
3. dUTP => dUMP. dUTP + H2O <=> dUMP + Diphosphate (R02100, EC 3.6.1.23). Catalysed by dUTP diphosphatase: dut (LDBND_1613).
4. dUMP => dTMP. dUMP + 5,10-Methylenetetrahydrofolate <=> Dihydrofolate + dTMP (R02101, EC 2.1.1.45). Catalysed by thymidylate synthase: thyA (LDBND_0724).
5. dTMP => dTDP. ATP + dTMP <=> ADP + dTDP (R02094, EC 2.7.4.9). Catalysed by dTMP kinase: tmk (LDBND_1539).
6. dTDP <=> dTTP. Reaction R02093. No gene is listed for this step.

Further reactions
* Adenosine => Inosine. Adenosine + H2O <=> Inosine + Ammonia (R01560, EC 3.5.4.4). Catalysed by adenosine deaminase: LDBND_1397.
* Adenine <=> AMP. AMP + Diphosphate <=> Adenine + 5-Phospho-alpha-D-ribose 1-diphosphate (R00190, EC 2.4.2.7). Catalysed by adenine phosphoribosyltransferase: LDBND_1254.
* Hypoxanthine => IMP. IMP + Diphosphate <=> Hypoxanthine + 5-Phospho-alpha-D-ribose 1-diphosphate (R01132, EC 2.4.2.8). Catalysed by hypoxanthine phosphoribosyltransferase: LDBND_0480.
* GMP => IMP. IMP + Ammonia + NADP+ <=> GMP + NADPH + H+ (R01134, EC 1.7.1.7). Catalysed by GMP reductase: guaC (LDBND_0249).
* Deoxyguanosine => dGMP. ATP + Deoxyguanosine <=> ADP + dGMP (R01967, EC 2.7.1.113). Catalysed by deoxyguanosine kinase: LDBND_2040.
* Guanine => GMP. GMP + Diphosphate <=> Guanine + 5-Phospho-alpha-D-ribose 1-diphosphate (R01229, EC 2.4.2.22, 2.4.2.8). Catalysed by hypoxanthine phosphoribosyltransferase: LDBND_0480; xanthine phosphoribosyltransferase: LDBND_0255.
* dGMP <=> dGDP. ATP + dGMP <=> ADP + dGDP (R02090, EC 2.7.4.8). Catalysed by guanylate kinase: gmk, LDBND_1862.
* Uracil => UMP. UMP + Diphosphate <=> Uracil + 5-Phospho-alpha-D-ribose 1-diphosphate (R00966, EC 2.4.2.9). Catalysed by uracil phosphoribosyltransferase: LDBND_0635; pyrimidine operon attenuation protein / uracil phosphoribosyltransferase: LDBND_1546.
* Uridine => UMP. ATP + Uridine <=> ADP + UMP (R00964, EC 2.7.1.48). Catalysed by uridine kinase: LDBND_0458, LDBND_0459.
* Uridine => UMP. GTP + Uridine <=> GDP + UMP (R00968, EC 2.7.1.48). Catalysed by uridine kinase: LDBND_0458, LDBND_0459.
* Cytidine => CMP. ATP + Cytidine <=> ADP + CMP (R00513, EC 2.7.1.48). Catalysed by uridine kinase: LDBND_0458, LDBND_0459.
* CMP <=> CDP. ATP + CMP <=> ADP + CDP (R00512, EC 2.7.4.25). Catalysed by CMP/dCMP kinase: cmk (LDBND_0772).
* Cytidine => CMP. GTP + Cytidine <=> GDP + CMP (R00517, EC 2.7.1.48). Catalysed by uridine kinase: LDBND_0458, LDBND_0459.
* Cytidine => Uridine. Cytidine + H2O <=> Uridine + Ammonia (R01878, EC 3.5.4.5). Catalysed by cytidine deaminase: LDBND_1140.
* dCMP => dUMP. dCMP + H2O <=> dUMP + Ammonia (R01663, EC 3.5.4.12). Catalysed by dCMP deaminase: LDBND_0287.
* dUMP => dUDP. ATP + dUMP <=> ADP + dUDP (R02098, EC 2.7.4.9). Catalysed by dTMP kinase: tmk.
* Deoxyuridine => dUMP. ATP + Deoxyuridine <=> ADP + dUMP (R02099, EC 2.7.1.21). Catalysed by thymidine kinase: tdk (LDBND_0631).
* dCMP <=> dCDP. ATP + dCMP <=> ADP + dCDP (R01665, EC 2.7.4.25). Catalysed by CMP/dCMP kinase: cmk.
* Deoxycytidine => Deoxyuridine. Deoxycytidine + H2O <=> Deoxyuridine + Ammonia (R02485, EC 3.5.4.5). Catalysed by cytidine deaminase: LDBND_1140.
* Thymidine => dTMP. ATP + Thymidine <=> ADP + dTMP (R01567, EC 2.7.1.21). Catalysed by thymidine kinase: tdk.
* Xanthine => Xanthosine 5'-phosphate. Xanthosine 5'-phosphate + Diphosphate <=> Xanthine + 5-Phospho-alpha-D-ribose 1-diphosphate (R02142, EC 2.4.2.22, 2.4.2.8). Catalysed by hypoxanthine phosphoribosyltransferase: LDBND_0480; xanthine phosphoribosyltransferase: LDBND_0255.
* ATP => dATP. dATP + Thioredoxin disulfide + H2O <=> ATP + Thioredoxin (R02014, EC 1.17.4.2). Catalysed by ribonucleoside-triphosphate reductase (thioredoxin): rtpR (LDBND_0069).
* ATP => dATP. ATP + Formate <=> dATP + CO2 + H2O (R11634, EC 1.1.98.6). Catalysed by ribonucleoside-triphosphate reductase (formate): nrdD (LDBND_0202).
* GTP => dGTP. dGTP + Thioredoxin disulfide + H2O <=> GTP + Thioredoxin (R02020, EC 1.17.4.2). Catalysed by ribonucleoside-triphosphate reductase (thioredoxin): rtpR.
* GTP => dGTP. GTP + Formate <=> dGTP + CO2 + H2O (R11633, EC 1.1.98.6). Catalysed by ribonucleoside-triphosphate reductase (formate): nrdD.
* UTP => dUTP. dUTP + Thioredoxin disulfide + H2O <=> UTP + Thioredoxin (R02023, EC 1.17.4.2). Catalysed by ribonucleoside-triphosphate reductase (thioredoxin): rtpR.
* UTP => dUTP. UTP + Formate <=> dUTP + CO2 + H2O (R11635, EC 1.1.98.6). Catalysed by ribonucleoside-triphosphate reductase (formate): nrdD.
* CTP => dCTP. dCTP + Thioredoxin disulfide + H2O <=> CTP + Thioredoxin (R02022, EC 1.17.4.2). Catalysed by ribonucleoside-triphosphate reductase (thioredoxin): rtpR.
* CTP => dCTP. CTP + Formate <=> dCTP + CO2 + H2O (R11636, EC 1.1.98.6). Catalysed by ribonucleoside-triphosphate reductase (formate): nrdD.
* XTP => Xanthosine 5'-phosphate. XTP + H2O <=> Xanthosine 5'-phosphate + Diphosphate (R02720, EC 3.6.1.66). Catalysed by XTP/dITP diphosphohydrolase: LDBND_1508.
* dITP => 2'-Deoxyinosine 5'-phosphate. dITP + H2O <=> 2'-Deoxyinosine 5'-phosphate + Diphosphate (R03531, EC 3.6.1.66). Catalysed by XTP/dITP diphosphohydrolase: LDBND_1508.
* dAMP <=> dADP. ATP + dAMP <=> ADP + dADP (R01547, EC 2.7.4.3). Catalysed by adenylate kinase: adk.
* Deoxyadenosine => dAMP. ATP + Deoxyadenosine <=> ADP + dAMP (R02089, EC 2.7.1.76). Catalysed by deoxyadenosine kinase: dak (LDBND_2039).
* Deoxyadenosine => Deoxyinosine. Deoxyadenosine + H2O <=> Deoxyinosine + Ammonia (R02556, EC 3.5.4.4). Catalysed by adenosine deaminase: LDBND_1397.
